Pentose and glucuronate interconversions in Lactobacillus kefiranofaciens subsp. kefirgranum DSM 10550 = JCM 8572
Subsystem of Lactobacillus kefiranofaciens subsp. kefirgranum DSM 10550 = JCM 8572 (Tjmoutinho/Lactobacillus), a genome-scale metabolic model of Lactobacillus kefiranofaciens subsp. kefirgranum DSM 10550 = JCM 8572. It holds 6 reactions and 6 genes.
The model file names no subsystems; reactions are grouped by the subsystem or pathway that their identifiers have in BiGG, VMH, KEGG or MetaCyc, so a group may be only a fragment of its pathway.

reaction | equation | compartment | EC | gene rule | PMID
D-xylose aldose-ketose-isomerase | Xylose <=> D-Lyxulose | cytosol | 5.3.1.5 | 1423828_._4_._peg_._350 | -
UTP:alpha-D-glucose-1-phosphate uridylyltransferase | UTP + Glucose-1-phosphate <=> PPi + UDP-glucose | cytosol | 2.7.7.9 | 1423828_._4_._peg_._1451 | -
L-ribulose-5-phosphate 3-epimerase | L-ribulose-5-phosphate <=> L-Xylulose 5-phosphate | cytosol | 5.-.-.-, 5.1.3.1, 5.1.3.22 | 1423828_._4_._peg_._780 | -
L-Arabitol:NADP+ 1-oxidoreductase | NADP + L-Lyxitol <=> NADPH + H+ + L-Arabinose | cytosol | 1.1.1.21 | 1423828_._4_._peg_._1784 | -
L-Arabinose aldose-ketose-isomerase | L-Arabinose <=> L-Ribulose | cytosol | 5.3.1.4 | 1423828_._4_._peg_._344 | -
L-xylulose 1-phosphate glycolaldehyde-lyase (glycerone-phosphate-forming) | L-Xylulose 1-phosphate <=> Glycerone-phosphate + Glycolaldehyde | cytosol | 4.1.2.19 | 1423828_._4_._peg_._1471 | -

Genes: 1423828_._4_._peg_._344, 1423828_._4_._peg_._350, 1423828_._4_._peg_._1451, 1423828_._4_._peg_._780, 1423828_._4_._peg_._1784, 1423828_._4_._peg_._1471